SRR9206220.asm1 (Gibbons-Lab/2021_microbiome_course_data): Other Amino Acid Metabolism
Organism: an organism or community that the file does not name
3 reactions and 3 genes.
The model file names no subsystems; reactions are grouped by the subsystem or pathway that their identifiers have in BiGG, VMH, KEGG or MetaCyc, so a group may be only a fragment of its pathway.

1. Amidase, EC 3.5.1.4
   Acetamide + H2O -> Acetate + Ammonium  (cytosol)
   Genes: k141_2201_2
   Rhea 45048, 45049; KEGG R00321; MetaNetX MNXR95815

2. Choline dehydrogenase, EC 1.1.1.1
   Choline + NAD+ -> Betaine aldehyde + H+ + NADH  (cytosol)
   Genes: k141_2578_1 or k141_998_1
   Rhea 33051, 33052; KEGG R08557; MetaNetX MNXR96697

3. NH4OH dissociation
   H+ + Ammonium hydroxide <-> H2O + Ammonium  (cytosol)
   MetaNetX MNXR101949